R_reduced_model_CF_ZeLa_P4_Bio145 (LewisLabUCSD/iCHO3K): ALANINE AND ASPARTATE METABOLISM
Organism: an organism or community that the file does not name
19 reactions and 19 genes.

1. alanine-glyoxylate transaminase (irreversible), mitochondrial, EC 2.6.1.44
   l-alanine + glyoxylate → glycine + pyruvate  (mitochondrion)
   Genes: Agxt2

2. alanine-glyoxylate transaminase (irreversible), (peroxisomal), EC 2.6.1.44
   l-alanine + glyoxylate → glycine + pyruvate  (peroxisome)
   Genes: Agxt

3. L-asparaginase (mitochondrial), EC 3.5.1.1, 3.5.1.38, 3.5.5.4
   l-asparagine + h2o → l-aspartate(1-) + ammonium  (mitochondrion)
   Genes: Asrgl1

4. aspartate N-acetyltransferase, mitochondrial, EC 2.3.1.17
   l-aspartate(1-) + acetyl-coa → n-acetyl-l-aspartate + coenzyme a + proton  (mitochondrion)
   Genes: Nat8l

5. aspartate transaminase, EC 2.6.1.1
   l-aspartate(1-) + 2-oxoglutarate ⇌ l-glutamate(1-) + oxaloacetate  (mitochondrion)
   Genes: Got2

6. D-aspartate oxidase, peroxisomal, EC 1.4.3.1, 1.4.3.15
   d-aspartate(1-) + h2o + o2 → hydrogen peroxide + ammonium + oxaloacetate  (peroxisome)
   Genes: Ddo

7. N-Acetyl-L-aspartate amidohydrolase, EC 3.5.1.14, 3.5.1.15
   h2o + n-acetyl-l-aspartate → l-aspartate(1-) + acetate  (cytosol)
   Genes: Acy3 or Aspa

8. argininosuccinate synthase, EC 6.3.4.5
   l-aspartate(1-) + atp c10h12n5o13p3 + l-citrulline → n(omega)-(l-arginino)succinate + amp c10h12n5o7p + proton + diphosphate  (cytosol)
   Genes: Ass1

9. argininosuccinate lyase, EC 4.3.2.1
   n(omega)-(l-arginino)succinate ⇌ l-argininium(1+) + fumarate  (cytosol)
   Genes: Asl

10. asparagine synthase (glutamine-hydrolysing), EC 6.3.5.4
   l-aspartate(1-) + atp c10h12n5o13p3 + h2o + l-glutamine → amp c10h12n5o7p + proton + diphosphate + l-asparagine + l-glutamate(1-)  (cytosol)
   Genes: Asns

11. L-asparaginase, EC 3.5.1.1, 3.5.1.38, 3.5.5.4
   l-asparagine + h2o → l-aspartate(1-) + ammonium  (cytosol)
   Genes: Asrgl1

12. L-aspartate oxidase, EC 1.4.1.21
   l-aspartate(1-) + nicotinamide adenine dinucleotide ⇌ proton + nicotinamide adenine dinucleotide - reduced + iminoaspartate  (cytosol)
   Genes: Aspdh

13. L-Aspartate oxidase
   l-aspartate(1-) + h2o + o2 → ammonium + hydrogen peroxide + oxaloacetate  (cytosol)
   Genes: LOC100753207 or Il4i1

14. aspartate transaminase, EC 2.6.1.1
   l-aspartate(1-) + 2-oxoglutarate ⇌ l-glutamate(1-) + oxaloacetate  (cytosol)
   Genes: Got1 or Got1l1

15. Aspartate dehydrogenase
   l-aspartate(1-) + h2o + nicotinamide adenine dinucleotide phosphate → proton + ammonium + oxaloacetate + nicotinamide adenine dinucleotide phosphate - reduced  (cytosol)
   Genes: Aspdh

16. RE1473
   l-alanine + reduced glutathione ⇌ gama-l-glutamyl-l-alanine + cys gly c5h10n2o3s  (cytosol)

17. 2-Oxoglutaramate amidohydrolase, EC 3.5.1.111, 3.5.1.3
   h2o + 2-oxoglutaramate → ammonium + 2-oxoglutarate  (cytosol)
   Genes: Nit2

18. GAUGE-R00270
   ammonium [cytosol] + 2-oxoglutarate [cytosol] ⇌ h2o [endoplasmic reticulum] + 4-oxoglutaramate [cytosol]
   Genes: Tat or Nit2

19. alanine racemase, EC 5.1.1.1
   l-alanine ⇌ d-alanine  (cytosol)
   Genes: Plpbp

Genes: Agxt2, Agxt, Asl, Ass1, Asrgl1, Asns, Nat8l, Aspdh, LOC100753207, Il4i1, Got1, Got1l1, Got2, Ddo, Tat, Nit2, Acy3, Aspa, Plpbp